One subsystem of Model Exported from COBRA Toolbox (emilpaulitz/PCM), a genome-scale metabolic model of Arabidopsis thaliana: 11 reactions and 4 genes.

1. (1R,6R)-6-hydroxy-2-succinylcyclohexa-2,4-diene-1-carboxylate hydrolyase (2-succinylbenzoate-forming), EC 4.2.1.113
   (1R,6R)-6-Hydroxy-2-succinylcyclohexa-2,4-diene-1-carboxylate => H2O, water + 2-Succinylbenzoate  (chloroplast)
   Genes: At1g68890/At1g68900
   Rhea 10196, 10197; KEGG R04031; MetaNetX MNXR148517
   Note: Imported from aragem model, gpr from Uniprot

2. R12254
   O2, oxygen + 2 1,4-Dihydroxy-2-naphthoate <=> 2 H2O, water + 2 2-Carboxy-1,4-naphthoquinone  (chloroplast)
   Genes: unknown gene
   KEGG R12254; MetaNetX MNXR163736
   Note: Modified to account for stoichiometry; Mechanism unknown

3. 1,4-dihydroxy-2-naphthoyl-CoA hydrolase, EC 3.1.2.28
   H2O, water + 1,4-Dihydroxy-2-naphthoyl-CoA <=> CoA + 4 H+, proton + 1,4-Dihydroxy-2-naphthoate  (chloroplast)
   Genes: unknown gene
   Rhea 26309, 26310; KEGG R07262; MetaNetX MNXR159798

4. 2-succinyl-5-enolpyruvyl-6-hydroxy-3-cyclohexene-1-carboxylate synthase, EC 2.2.1.9
   alpha-Ketoglutarate, 2-Oxoglutarate + 2 H+, proton + Isochorismate => CO2, carbon dioxide + 2-Succinyl-5-enolpyruvyl-6-hydroxy-3-cyclohexene-1-carboxylate  (chloroplast)
   Genes: At1g68890/At1g68900
   Rhea 25593, 25594; KEGG R08165; MetaNetX MNXR146404
   Note: Imported from aragem model, gpr from Uniprot

5. 2-succinyl-6-hydroxy-2,4-cyclohexadiene-1-carboxylate synthase, EC 4.2.99.20
   2-Succinyl-5-enolpyruvyl-6-hydroxy-3-cyclohexene-1-carboxylate => Pyruvate + H+, proton + (1R,6R)-6-Hydroxy-2-succinylcyclohexa-2,4-diene-1-carboxylate  (chloroplast)
   Genes: At1g68890/At1g68900
   Rhea 25597, 25598; KEGG R08166; MetaNetX MNXR150168
   Note: Imported from aragem model, gpr from Uniprot

6. O-succinylbenzoate:CoA ligase (AMP-forming), EC 6.2.1.26
   Adenosine 5-triphosphate + CoA + 3 H+, proton + 2-Succinylbenzoate => Diphosphate, Pyrophosphate + Adenosine 5-monophosphate + 2-Succinylbenzoyl-CoA  (chloroplast)
   Genes: AAE14
   Rhea 17009, 17010; KEGG R04030; MetaNetX MNXR146487
   Note: Imported from aragem model, gpr from Uniprot

7. 4-(2-carboxyphenyl)-4-oxobutanoyl-CoA dehydratase (cyclizing), EC 4.1.3.36
   2-Succinylbenzoyl-CoA => H2O, water + 1,4-Dihydroxy-2-naphthoyl-CoA  (chloroplast)
   Genes: GRMZM2G060156_T01.CDS or GRMZM2G060156_T02.CDS
   Rhea 26562, 26563; KEGG R07263; MetaNetX MNXR110946
   Note: Evidence and GPR from Uniprot or BRENDA

8. dithiothreitol reductase; mechanism unknown; required forphylloquinone biosynthesis
   NADPH + H+, proton + Oxidized dithiothreitol => NADP+ + Dithiothreitol  (chloroplast)

9. phylloquinone:oxidized-dithiothreitol oxidoreductase, EC 1.17.4.4
   Vitamin K1 epoxide + Dithiothreitol => H2O, water + Phylloquinone + Oxidized dithiothreitol  (chloroplast)
   Genes: unknown gene
   KEGG R03511; MetaNetX MNXR108218

10. peptidyl-glutamate 4-carboxylase (2-methyl-3-phytyl-1,4-naphthoquinone-epoxidizing), EC 4.1.1.90
   O2, oxygen + CO2, carbon dioxide + Phylloquinol + Gla protein precursor => H2O, water + Vitamin K1 epoxide + Gla protein  (chloroplast)
   Genes: unknown gene
   KEGG R05144; MetaNetX MNXR109351

11. recycling of Gla protein precursor; mechanism unknown; required for phylloquinone biosynthesis
   Gla protein => CO2, carbon dioxide + Gla protein precursor  (chloroplast)

Genes: At1g68890/At1g68900, AAE14, GRMZM2G060156_T01.CDS, GRMZM2G060156_T02.CDS

Subsystem: Phylloquinone biosynthesis